L-threonine degradation I in an organism or community that the file does not name
Subsystem of filtered-Reactions.tbl (DriesClose/Validation-PaRMMoSaHN), a genome-scale metabolic model of an organism or community that the file does not name. It holds 3 reactions and 6 genes.

reaction | equation | compartment | EC | gene rule | PMID
rxn00165_c0: L-serine ammonia-lyase | L-Serine -> Pyruvate + NH3 | cytosol | 4.3.1.17, 4.2.1.13 | OCPOBL_03945 and OCPOBL_03950 | -
rxn00737_c0: L-threonine ammonia-lyase (2-oxobutanoate-forming) | L-Threonine -> NH3 + 2-Oxobutyrate | cytosol | 4.3.1.19, 4.2.1.16 | OCPOBL_05135 | -
rxn02812_c0: ATP:branched-chain-fatty-acid 1-phosphotransferase | H+ + ATP + Isobutyrate <-> ADP + 2-Methylpropionyl phosphate | cytosol | 2.7.2.7, 2.7.2.1, 2.7.2.15, 2.7.2.14 | OCPOBL_05090 or OCPOBL_18940 or OCPOBL_21670 | -